# Fatty acid biosynthesis - Mycobacterium tuberculosis CCDC5079
KEGG pathway mtur00061
Organism: Mycobacterium tuberculosis CCDC5079 (Prokaryotes > Bacteria > Actinomycetota > Mycobacterium)
Genes are placed on KEGG's reference pathway by orthology. The organism may not use every step.
Class: Metabolism > Lipid metabolism

Fatty acid biosynthesis, elongation (module M00083, complete in this genome)
(1) Acetyl-[acyl-carrier protein] + Malonyl-[acyl-carrier protein] => Acetoacetyl-[acp]. Acetyl-[acyl-carrier protein] + Malonyl-[acyl-carrier protein] <=> Acetoacetyl-[acp] + CO2 + Acyl-carrier protein (R04355, EC 2.3.1.-). Catalysed by fatty acid synthase, bacteria type: fas (CFBS_2674).
(2) Acetoacetyl-[acp] <=> (3R)-3-Hydroxybutanoyl-[acyl-carrier protein]. (3R)-3-Hydroxybutanoyl-[acyl-carrier protein] + NADP+ <=> Acetoacetyl-[acp] + NADPH + H+ (R04533, EC 1.1.1.100, 2.3.1.-). Catalysed by 3-oxoacyl-[acyl-carrier protein] reductase: fabG1 (CFBS_0259), CFBS_3775, fabG2 (CFBS_1435); fatty acid synthase, bacteria type: fas.
(3) (3R)-3-Hydroxybutanoyl-[acyl-carrier protein] <=> But-2-enoyl-[acyl-carrier protein]. (3R)-3-Hydroxybutanoyl-[acyl-carrier protein] <=> But-2-enoyl-[acyl-carrier protein] + H2O (R04428, EC 2.3.1.-). Catalysed by fatty acid synthase, bacteria type: fas.
(4) But-2-enoyl-[acyl-carrier protein] <=> Butyryl-[acp]. Butyryl-[acp] + NAD+ <=> But-2-enoyl-[acyl-carrier protein] + NADH + H+ (R04429, EC 2.3.1.-). Catalysed by fatty acid synthase, bacteria type: fas.
(5) Butyryl-[acp] + Malonyl-[acyl-carrier protein] => 3-Oxohexanoyl-[acp]. Butyryl-[acp] + Malonyl-[acyl-carrier protein] <=> 3-Oxohexanoyl-[acp] + CO2 + Acyl-carrier protein (R04952, EC 2.3.1.-). Catalysed by fatty acid synthase, bacteria type: fas.
(6) 3-Oxohexanoyl-[acp] <=> (3R)-3-Hydroxyhexanoyl-[acyl-carrier protein]. (3R)-3-Hydroxyhexanoyl-[acyl-carrier protein] + NADP+ <=> 3-Oxohexanoyl-[acp] + NADPH + H+ (R04953, EC 1.1.1.100, 2.3.1.-). Catalysed by 3-oxoacyl-[acyl-carrier protein] reductase: fabG1, CFBS_3775, fabG2; fatty acid synthase, bacteria type: fas.
(7) (3R)-3-Hydroxyhexanoyl-[acyl-carrier protein] <=> trans-Hex-2-enoyl-[acp]. (3R)-3-Hydroxyhexanoyl-[acyl-carrier protein] <=> trans-Hex-2-enoyl-[acp] + H2O (R04954, EC 2.3.1.-). Catalysed by fatty acid synthase, bacteria type: fas.
(8) trans-Hex-2-enoyl-[acp] <=> Hexanoyl-[acp]. Hexanoyl-[acp] + NAD+ <=> trans-Hex-2-enoyl-[acp] + NADH + H+ (R04955, EC 2.3.1.-). Catalysed by fatty acid synthase, bacteria type: fas.
(9) Hexanoyl-[acp] + Malonyl-[acyl-carrier protein] => 3-Oxooctanoyl-[acp]. Hexanoyl-[acp] + Malonyl-[acyl-carrier protein] <=> 3-Oxooctanoyl-[acp] + CO2 + Acyl-carrier protein (R04957, EC 2.3.1.-). Catalysed by fatty acid synthase, bacteria type: fas.
(10) 3-Oxooctanoyl-[acp] <=> (3R)-3-Hydroxyoctanoyl-[acyl-carrier protein]. (3R)-3-Hydroxyoctanoyl-[acyl-carrier protein] + NADP+ <=> 3-Oxooctanoyl-[acp] + NADPH + H+ (R04536, EC 1.1.1.100, 2.3.1.-). Catalysed by 3-oxoacyl-[acyl-carrier protein] reductase: fabG1, CFBS_3775, fabG2; fatty acid synthase, bacteria type: fas.
(11) (3R)-3-Hydroxyoctanoyl-[acyl-carrier protein] <=> trans-Oct-2-enoyl-[acp]. (3R)-3-Hydroxyoctanoyl-[acyl-carrier protein] <=> trans-Oct-2-enoyl-[acp] + H2O (R04537, EC 2.3.1.-). Catalysed by fatty acid synthase, bacteria type: fas.
(12) trans-Oct-2-enoyl-[acp] <=> Octanoyl-[acp]. Octanoyl-[acp] + NAD+ <=> trans-Oct-2-enoyl-[acp] + NADH + H+ (R04958, EC 2.3.1.-). Catalysed by fatty acid synthase, bacteria type: fas.
(13) Octanoyl-[acp] + Malonyl-[acyl-carrier protein] => 3-Oxodecanoyl-[acp]. Octanoyl-[acp] + Malonyl-[acyl-carrier protein] <=> 3-Oxodecanoyl-[acp] + CO2 + Acyl-carrier protein (R04960, EC 2.3.1.-). Catalysed by fatty acid synthase, bacteria type: fas.
(14) 3-Oxodecanoyl-[acp] <=> (3R)-3-Hydroxydecanoyl-[acyl-carrier protein]. (3R)-3-Hydroxydecanoyl-[acyl-carrier protein] + NADP+ <=> 3-Oxodecanoyl-[acp] + NADPH (R04534, EC 1.1.1.100, 2.3.1.-). Catalysed by 3-oxoacyl-[acyl-carrier protein] reductase: fabG1, CFBS_3775, fabG2; fatty acid synthase, bacteria type: fas.
(15) (3R)-3-Hydroxydecanoyl-[acyl-carrier protein] <=> trans-Dec-2-enoyl-[acp]. (3R)-3-Hydroxydecanoyl-[acyl-carrier protein] <=> trans-Dec-2-enoyl-[acp] + H2O (R04535, EC 2.3.1.-). Catalysed by fatty acid synthase, bacteria type: fas.
(16) trans-Dec-2-enoyl-[acp] <=> Decanoyl-[acp]. Decanoyl-[acp] + NAD+ <=> trans-Dec-2-enoyl-[acp] + NADH + H+ (R04961, EC 2.3.1.-). Catalysed by fatty acid synthase, bacteria type: fas.
(17) Decanoyl-[acp] + Malonyl-[acyl-carrier protein] => 3-Oxododecanoyl-[acp]. Decanoyl-[acp] + Malonyl-[acyl-carrier protein] <=> 3-Oxododecanoyl-[acp] + CO2 + Acyl-carrier protein (R04963, EC 2.3.1.-). Catalysed by fatty acid synthase, bacteria type: fas.
(18) 3-Oxododecanoyl-[acp] <=> (3R)-3-Hydroxydodecanoyl-[acyl-carrier protein]. (3R)-3-Hydroxydodecanoyl-[acyl-carrier protein] + NADP+ <=> 3-Oxododecanoyl-[acp] + NADPH + H+ (R04964, EC 1.1.1.100, 2.3.1.-). Catalysed by 3-oxoacyl-[acyl-carrier protein] reductase: fabG1, CFBS_3775, fabG2; fatty acid synthase, bacteria type: fas.
(19) (3R)-3-Hydroxydodecanoyl-[acyl-carrier protein] <=> trans-Dodec-2-enoyl-[acp]. (3R)-3-Hydroxydodecanoyl-[acyl-carrier protein] <=> trans-Dodec-2-enoyl-[acp] + H2O (R04965, EC 2.3.1.-). Catalysed by fatty acid synthase, bacteria type: fas.
(20) trans-Dodec-2-enoyl-[acp] <=> Dodecanoyl-[acyl-carrier protein]. Dodecanoyl-[acyl-carrier protein] + NAD+ <=> trans-Dodec-2-enoyl-[acp] + NADH + H+ (R04724, EC 2.3.1.-). Catalysed by fatty acid synthase, bacteria type: fas.
(21) Dodecanoyl-[acyl-carrier protein] + Malonyl-[acyl-carrier protein] => 3-Oxotetradecanoyl-[acp]. Dodecanoyl-[acyl-carrier protein] + Malonyl-[acyl-carrier protein] <=> 3-Oxotetradecanoyl-[acp] + CO2 + Acyl-carrier protein (R04726, EC 2.3.1.-). Catalysed by fatty acid synthase, bacteria type: fas.
(22) 3-Oxotetradecanoyl-[acp] <=> (3R)-3-Hydroxytetradecanoyl-[acyl-carrier protein]. (3R)-3-Hydroxytetradecanoyl-[acyl-carrier protein] + NADP+ <=> 3-Oxotetradecanoyl-[acp] + NADPH + H+ (R04566, EC 1.1.1.100, 2.3.1.-). Catalysed by 3-oxoacyl-[acyl-carrier protein] reductase: fabG1, CFBS_3775, fabG2; fatty acid synthase, bacteria type: fas.
(23) (3R)-3-Hydroxytetradecanoyl-[acyl-carrier protein] <=> trans-Tetradec-2-enoyl-[acp]. (3R)-3-Hydroxytetradecanoyl-[acyl-carrier protein] <=> trans-Tetradec-2-enoyl-[acp] + H2O (R04568, EC 2.3.1.-). Catalysed by fatty acid synthase, bacteria type: fas.
(24) trans-Tetradec-2-enoyl-[acp] <=> Tetradecanoyl-[acp]. Tetradecanoyl-[acp] + NAD+ <=> trans-Tetradec-2-enoyl-[acp] + NADH + H+ (R04966, EC 2.3.1.-). Catalysed by fatty acid synthase, bacteria type: fas.
(25) Tetradecanoyl-[acp] + Malonyl-[acyl-carrier protein] => 3-Oxohexadecanoyl-[acp]. Tetradecanoyl-[acp] + Malonyl-[acyl-carrier protein] <=> 3-Oxohexadecanoyl-[acp] + CO2 + Acyl-carrier protein (R04968, EC 2.3.1.-). Catalysed by fatty acid synthase, bacteria type: fas.
(26) 3-Oxohexadecanoyl-[acp] <=> (3R)-3-Hydroxypalmitoyl-[acyl-carrier protein]. (3R)-3-Hydroxypalmitoyl-[acyl-carrier protein] + NADP+ <=> 3-Oxohexadecanoyl-[acp] + NADPH + H+ (R04543, EC 1.1.1.100, 2.3.1.-). Catalysed by 3-oxoacyl-[acyl-carrier protein] reductase: fabG1, CFBS_3775, fabG2; fatty acid synthase, bacteria type: fas.
(27) (3R)-3-Hydroxypalmitoyl-[acyl-carrier protein] <=> trans-Hexadec-2-enoyl-[acp]. (3R)-3-Hydroxypalmitoyl-[acyl-carrier protein] <=> trans-Hexadec-2-enoyl-[acp] + H2O (R04544, EC 2.3.1.-). Catalysed by fatty acid synthase, bacteria type: fas.
(28) trans-Hexadec-2-enoyl-[acp] <=> Hexadecanoyl-[acp]. Hexadecanoyl-[acp] + NAD+ <=> trans-Hexadec-2-enoyl-[acp] + NADH + H+ (R04969, EC 2.3.1.-). Catalysed by fatty acid synthase, bacteria type: fas.

Fatty acid biosynthesis, initiation (module M00082, complete in this genome)
(1) Acetyl-CoA <=> Malonyl-CoA. ATP + Acetyl-CoA + HCO3- <=> ADP + Orthophosphate + Malonyl-CoA (R00742, EC 6.4.1.2). Catalysed by acetyl-CoA carboxylase biotin carboxyl carrier protein: CFBS_3408; acetyl-CoA/propionyl-CoA/long-chain acyl-CoA carboxylase, biotin carboxylase, biotin carboxyl carrier protein: accA3 (CFBS_3476); acetyl-CoA/propionyl-CoA carboxylase carboxyl transferase subunit: accD6 (CFBS_2380).
(2) Malonyl-CoA => Malonyl-[acyl-carrier protein]. Malonyl-CoA + Acyl-carrier protein <=> CoA + Malonyl-[acyl-carrier protein] (R01626, EC 2.3.1.39, 2.3.1.-). Catalysed by [acyl-carrier-protein] S-malonyltransferase: fabD2 (CFBS_0681), fabD (CFBS_2376); fatty acid synthase, bacteria type: fas.
(3) From the substrate of step 1: Acetyl-CoA => Acetyl-[acyl-carrier protein]. Acetyl-CoA + Acyl-carrier protein <=> CoA + Acetyl-[acyl-carrier protein] (R01624, EC 2.3.1.-). Catalysed by fatty acid synthase, bacteria type: fas.
(4) Acetyl-[acyl-carrier protein] + Malonyl-[acyl-carrier protein] => Acetoacetyl-[acp]. Reaction R04355 (fas), as in step 1 of module M00083.

Further reactions
Hexadecanoic acid => Palmitoyl-CoA. ATP + Hexadecanoic acid + CoA <=> AMP + Palmitoyl-CoA + Diphosphate (R01280, EC 6.2.1.3). Catalysed by long-chain-fatty-acid---CoA ligase: fadD15 (CFBS_2315).
3-Oxoacyl-[acyl-carrier protein] <=> (3R)-3-Hydroxyacyl-[acyl-carrier protein]. (3R)-3-Hydroxyacyl-[acyl-carrier protein] + NADP+ <=> 3-Oxoacyl-[acyl-carrier protein] + NADPH + H+ (R02767, EC 1.1.1.100). Catalysed by 3-oxoacyl-[acyl-carrier protein] reductase: fabG1, CFBS_3775, fabG2.
Hexadecanoyl-[acp] + Malonyl-[acyl-carrier protein] => 3-Oxostearoyl-[acp]. Hexadecanoyl-[acp] + Malonyl-[acyl-carrier protein] <=> 3-Oxostearoyl-[acp] + Acyl-carrier protein + CO2 (R07762, EC 2.3.1.-). Catalysed by fatty acid synthase, bacteria type: fas.
3-Oxostearoyl-[acp] <=> (3R)-3-Hydroxyoctadecanoyl-[acyl-carrier protein]. 3-Oxostearoyl-[acp] + NADPH + H+ <=> (3R)-3-Hydroxyoctadecanoyl-[acyl-carrier protein] + NADP+ (R07763, EC 1.1.1.100, 2.3.1.-). Catalysed by 3-oxoacyl-[acyl-carrier protein] reductase: fabG1, CFBS_3775, fabG2; fatty acid synthase, bacteria type: fas.
(3R)-3-Hydroxyoctadecanoyl-[acyl-carrier protein] <=> (2E)-Octadecenoyl-[acp]. (3R)-3-Hydroxyoctadecanoyl-[acyl-carrier protein] <=> (2E)-Octadecenoyl-[acp] + H2O (R07764, EC 2.3.1.-). Catalysed by fatty acid synthase, bacteria type: fas.
(2E)-Octadecenoyl-[acp] <=> Octadecanoyl-[acyl-carrier protein]. (2E)-Octadecenoyl-[acp] + NADH + H+ <=> Octadecanoyl-[acyl-carrier protein] + NAD+ (R07765, EC 2.3.1.-). Catalysed by fatty acid synthase, bacteria type: fas.
Octadecanoyl-[acyl-carrier protein] => Oleoyl-[acyl-carrier protein]. Octadecanoyl-[acyl-carrier protein] + 2 Reduced ferredoxin + Oxygen + 2 H+ <=> Oleoyl-[acyl-carrier protein] + 2 Oxidized ferredoxin + 2 H2O (R03370, EC 1.14.19.2). Catalysed by acyl-[acyl-carrier protein] desaturase: desA1 (CFBS_0865); acyl-[acyl-carrier protein] desaturase: desA2 (CFBS_1161).
Hexadecanoyl-[acp] => Hexadecenoyl-[acyl-carrier protein]. Hexadecanoyl-[acp] + 2 Reduced ferredoxin + Oxygen + 2 H+ <=> Hexadecenoyl-[acyl-carrier protein] + 2 Oxidized ferredoxin + 2 H2O (R08161, EC 1.14.19.2). Catalysed by acyl-[acyl-carrier protein] desaturase: desA1; acyl-[acyl-carrier protein] desaturase: desA2.
Hexadecanoyl-[acp] => Palmitoyl-CoA. Hexadecanoyl-[acp] + CoA <=> Palmitoyl-CoA + Acyl-carrier protein (R10700, EC 2.3.1.-). Catalysed by fatty acid synthase, bacteria type: fas.
Long-chain fatty acid => Long-chain acyl-CoA. ATP + Long-chain fatty acid + CoA <=> AMP + Diphosphate + Long-chain acyl-CoA (R00390, EC 6.2.1.3). Catalysed by long-chain-fatty-acid---CoA ligase: fadD15.
Malonyl-CoA + Acetyl-CoA => Long-chain acyl-CoA. Acetyl-CoA + n Malonyl-CoA + n NADPH + n NADH + 2n H+ <=> Long-chain acyl-CoA + n CoA + n CO2 + n NADP+ + n NAD+ + n H2O (R12328, EC 2.3.1.-). Catalysed by fatty acid synthase, bacteria type: fas.

Other genes on the map
CFBS_1429: acyl carrier protein [K02078]
acpP (CFBS_2377): acyl carrier protein [K02078]

Modules complete in this genome
beta-Oxidation, acyl-CoA synthesis (M00086)
Fatty acid biosynthesis, initiation (M00082)
Fatty acid biosynthesis, elongation (M00083)
